# Cardiolipin Biosynthesis CL(i-14:0/i-15:0/i-12:0/a-15:0) (SMP0062729, PW063684)

Organism: Homo sapiens
Category: Disease

## Description
Cardiolipin (CL) is an important component of the inner mitochondrial membrane where it constitutes about 20% of the total lipid composition. It is essential for the optimal function of numerous enzymes that are involved in mitochondrial energy metabolism. (Wikipedia) Cardiolipin biosynthesis occurs mainly in the mitochondria, but there also exists an alternative synthesis route for CDP-diacylglycerol that takes place in the endoplasmic reticulum. This second route may supplement this pathway. All membrane-localized enzymes are coloured dark green in the image. First, dihydroxyacetone phosphate (or glycerone phosphate) from glycolysis is used by the cytosolic enzyme glycerol-3-phosphate dehydrogenase [NAD(+)] to synthesize sn-glycerol 3-phosphate. Second, the mitochondrial outer membrane enzyme glycerol-3-phosphate acyltransferase esterifies an acyl-group to the sn-1 position of sn-glycerol 3-phosphate to form 1-acyl-sn-glycerol 3-phosphate (lysophosphatidic acid or LPA). Third, the enzyme 1-acyl-sn-glycerol-3-phosphate acyltransferase converts LPA into phosphatidic acid (PA or 1,2-diacyl-sn-glycerol 3-phosphate) by esterifying an acyl-group to the sn-2 position of the glycerol backbone. PA is then transferred to the inner mitochondrial membrane to continue cardiolipin synthesis. Fourth, magnesium-dependent phosphatidate cytidylyltransferase catalyzes the conversion of PA into CDP-diacylglycerol. Fifth, CDP-diacylglycerol--glycerol-3-phosphate 3-phosphatidyltransferase synthesizes phosphatidylglycerophosphate (PGP). Sixth, phosphatidylglycerophosphatase and protein-tyrosine phosphatase dephosphorylates PGP to form phosphatidylglycerol (PG). Last, cardiolipin synthase catalyzes the synthesis of cardiolipin by transferring a phosphatidyl group from a second CDP-diacylglycerol to PG. It requires a divalent metal cation cofactor. Newly synthesized cardiolipins undergo remodeling, a process carried out by the enzyme tafazzin. A mutated tafazzin gene disrupts this post-synthetic remodeling and causes Barth syndrome (BTHS), an X-linked human disease (PMID: 16973164). BTHS patients seem to lack acyl specificity and consequently, many potential cardiolipin species can exist (PMID: 16226238).

## Proteins
Phosphatidate cytidylyltransferase 2 (CDS2, O95674); Cardiolipin synthase (CRLS1, Q9UJA2); CDP-diacylglycerol--glycerol-3-phosphate 3-phosphatidyltransferase, mitochondrial (PGS1, Q32NB8); Glycerol-3-phosphate acyltransferase 1, mitochondrial (GPAM, Q9HCL2); Glycerol-3-phosphate dehydrogenase [NAD(+)], cytoplasmic (GPD1, P21695); Phosphatidylglycerophosphatase and protein-tyrosine phosphatase 1 (PTPMT1, Q8WUK0); 1-acyl-sn-glycerol-3-phosphate acyltransferase epsilon (AGPAT5, Q9NUQ2)

## Metabolites
CDP-DG(i-12:0/a-15:0); CDP-DG(i-14:0/i-15:0); CL(i-14:0/i-15:0/i-12:0/a-15:0); Coenzyme A; Cytidine monophosphate; Cytidine triphosphate; Dihydroxyacetone phosphate; Glycerol 3-phosphate; Hydrogen Ion; Isopentadecanoyl-CoA; Isotetradecanoyl-CoA; LPA(i-14:0/0:0); NAD; NADH; PA(i-14:0/i-15:0); PG(i-14:0/i-15:0); PGP(i-14:0/i-15:0); Phosphate; Pyrophosphate; Water

## Steps
1. NADH + Dihydroxyacetone phosphate + Hydrogen Ion => NAD + Glycerol 3-phosphate; catalysed by Glycerol-3-phosphate dehydrogenase [NAD(+)], cytoplasmic (GPD1)
2. Isotetradecanoyl-CoA + Glycerol 3-phosphate => Coenzyme A + LPA(i-14:0/0:0); catalysed by Glycerol-3-phosphate acyltransferase 1, mitochondrial (GPAM)
3. LPA(i-14:0/0:0) + Isopentadecanoyl-CoA => Coenzyme A + PA(i-14:0/i-15:0); catalysed by 1-acyl-sn-glycerol-3-phosphate acyltransferase epsilon (AGPAT5)
4. Cytidine triphosphate + PA(i-14:0/i-15:0) => CDP-DG(i-14:0/i-15:0) + Pyrophosphate; catalysed by Phosphatidate cytidylyltransferase 2 (CDS2); EC 2.7.7.41
5. CDP-DG(i-14:0/i-15:0) + Glycerol 3-phosphate => PGP(i-14:0/i-15:0) + Cytidine monophosphate; catalysed by CDP-diacylglycerol--glycerol-3-phosphate 3-phosphatidyltransferase, mitochondrial (PGS1); EC 2.7.8.5
6. PGP(i-14:0/i-15:0) + Water => PG(i-14:0/i-15:0) + Phosphate; catalysed by Phosphatidylglycerophosphatase and protein-tyrosine phosphatase 1 (PTPMT1)
7. CDP-DG(i-12:0/a-15:0) + PG(i-14:0/i-15:0) => Cytidine monophosphate + CL(i-14:0/i-15:0/i-12:0/a-15:0); catalysed by Cardiolipin synthase (CRLS1)

## Linked pathways
Glycolysis via Dihydroxyacetone phosphate

## References
PMID 16678169, PMID 21173190, PMID 22409430, PMID 18238778, PMID 16460752, PMID 24549054, PMID 7772607, PMID 14702039, PMID 17974005